Nucleotide metabolism - Lonchura striata (white-rumped munia)
KEGG pathway lsr01232
Organism: Lonchura striata (white-rumped munia) (Eukaryotes > Animals > Birds > Passeriformes)
Derived from the reference map by orthology, which does not show that the pathway is active here.
Class: Pathway map

Deoxyribonucleotide biosynthesis, ADP/GDP/CDP/UDP => dATP/dGTP/dCTP/dUTP (module M00053, complete in this genome):
1. ADP => dADP. dADP + Thioredoxin disulfide + H2O <=> Thioredoxin + ADP (R02017, EC 1.17.4.1). Catalysed by ribonucleoside-diphosphate reductase subunit M1: RRM1 (110474947); ribonucleoside-diphosphate reductase subunit M2: RRM2 (110467979), RRM2B (110470079).
2. dADP <=> dATP. ATP + dADP <=> ADP + dATP (R01137, EC 2.7.4.6). Catalysed by nucleoside-diphosphate kinase: NME3 (110470199), NME6 (110479576), NME7 (110480768), 110482680, NME2 (110484495), 116183102; adenylate/nucleoside-diphosphate kinase: AK9 (110483684).
3. New starting compound: GDP => dGDP. dGDP + Thioredoxin disulfide + H2O <=> GDP + Thioredoxin (R02019, EC 1.17.4.1). Catalysed by ribonucleoside-diphosphate reductase subunit M1: RRM1; ribonucleoside-diphosphate reductase subunit M2: RRM2, RRM2B.
4. dGDP <=> dGTP. ATP + dGDP <=> ADP + dGTP (R01857, EC 2.7.4.6). Catalysed by nucleoside-diphosphate kinase: NME3, NME6, NME7, 110482680, NME2, 116183102; adenylate/nucleoside-diphosphate kinase: AK9.
5. New starting compound: CDP => dCDP. dCDP + Thioredoxin disulfide + H2O <=> Thioredoxin + CDP (R02024, EC 1.17.4.1). Catalysed by ribonucleoside-diphosphate reductase subunit M1: RRM1; ribonucleoside-diphosphate reductase subunit M2: RRM2, RRM2B.
6. dCDP <=> dCTP. ATP + dCDP <=> ADP + dCTP (R02326, EC 2.7.4.6). Catalysed by nucleoside-diphosphate kinase: NME3, NME6, NME7, 110482680, NME2, 116183102; adenylate/nucleoside-diphosphate kinase: AK9.
7. New starting compound: UDP <=> dUDP. dUDP + Thioredoxin disulfide + H2O <=> Thioredoxin + UDP (R02018, EC 1.17.4.1). Catalysed by ribonucleoside-diphosphate reductase subunit M1: RRM1; ribonucleoside-diphosphate reductase subunit M2: RRM2, RRM2B.
8. dUDP <=> dUTP. ATP + dUDP <=> ADP + dUTP (R02331, EC 2.7.4.6). Catalysed by nucleoside-diphosphate kinase: NME3, NME6, NME7, 110482680, NME2, 116183102; adenylate/nucleoside-diphosphate kinase: AK9.

Adenine ribonucleotide degradation, AMP => Urate (module M00958, complete in this genome):
1. AMP => IMP. AMP + H2O <=> IMP + Ammonia (R00181, EC 3.5.4.6). Catalysed by AMP deaminase: AMPD2 (110469146), AMPD3 (110470091), AMPD1 (110473050).
2. IMP => Inosine. IMP + H2O <=> Inosine + Orthophosphate (R01126, EC 3.1.3.5). Catalysed by 5'-nucleotidase: NT5C1B (110467927), 110468663, NT5C2 (110473642), NT5C1A (110475354), 110478296, NT5M (110481708), NT5C (110484662); 5'-nucleotidase: NT5E (110479237).
3. From the substrate of step 1: AMP => Adenosine. AMP + H2O <=> Adenosine + Orthophosphate (R00183, EC 3.1.3.5). Catalysed by 5'-nucleotidase: NT5C1B, 110468663, NT5C2, NT5C1A, 110478296, NT5M, NT5C; 5'-nucleotidase: NT5E.
4. Adenosine => Inosine. Adenosine + H2O <=> Inosine + Ammonia (R01560, EC 3.5.4.4). Catalysed by adenosine deaminase: ADA (110469314); purine-nucleoside/S-methyl-5'-thioadenosine phosphorylase / adenosine deaminase: LACC1 (110470891); adenosine deaminase CECR1: ADA2 (110472921).
5. Inosine <=> Hypoxanthine. Inosine + Orthophosphate <=> Hypoxanthine + alpha-D-Ribose 1-phosphate (R01863, EC 2.4.2.1). Catalysed by purine-nucleoside phosphorylase: 110476217, PNP (110481132); purine-nucleoside/S-methyl-5'-thioadenosine phosphorylase / adenosine deaminase: LACC1.
6. Hypoxanthine => Xanthine. Hypoxanthine + NAD+ + H2O <=> Xanthine + NADH + H+ (R01768, EC 1.17.1.4). Catalysed by xanthine dehydrogenase/oxidase: XDH (110473976). Alternatively: Hypoxanthine + Oxygen + H2O <=> Xanthine + Hydrogen peroxide (R01769, EC 1.17.3.2). Catalysed by xanthine dehydrogenase/oxidase: XDH.
7. Xanthine => Urate. Xanthine + NAD+ + H2O <=> Urate + NADH + H+ (R02103, EC 1.17.1.4). Catalysed by xanthine dehydrogenase/oxidase: XDH. Alternatively: Xanthine + H2O + Oxygen <=> Urate + Hydrogen peroxide (R02107, EC 1.17.3.2). Catalysed by xanthine dehydrogenase/oxidase: XDH.

Pyrimidine deoxyribonucleotide biosynthesis, UDP => dTTP (module M00938, complete in this genome):
1. UDP <=> dUDP. Reaction R02018 (RRM1, RRM2, RRM2B), as in step 7 of module M00053.
2. dUDP <=> dUTP. Reaction R02331 (NME3, NME6, NME7, 110482680, NME2, 116183102, AK9), as in step 8 of module M00053.
3. dUTP => dUMP. dUTP + H2O <=> dUMP + Diphosphate (R02100, EC 3.6.1.23). Catalysed by dUTP diphosphatase: DUT (110474242).
4. dUMP => dTMP. dUMP + 5,10-Methylenetetrahydrofolate <=> Dihydrofolate + dTMP (R02101, EC 2.1.1.45). Catalysed by thymidylate synthase: TYMS (110482339).
5. dTMP => dTDP. ATP + dTMP <=> ADP + dTDP (R02094, EC 2.7.4.9). Catalysed by dTMP kinase: DTYMK (110478639).
6. dTDP <=> dTTP. ATP + dTDP <=> ADP + dTTP (R02093, EC 2.7.4.6). Catalysed by nucleoside-diphosphate kinase: NME3, NME6, NME7, 110482680, NME2, 116183102; adenylate/nucleoside-diphosphate kinase: AK9.

Adenine ribonucleotide biosynthesis, IMP => ADP,ATP (module M00049, complete in this genome):
1. IMP => N6-(1,2-Dicarboxyethyl)-AMP. GTP + IMP + L-Aspartate <=> GDP + Orthophosphate + N6-(1,2-Dicarboxyethyl)-AMP (R01135, EC 6.3.4.4). Catalysed by adenylosuccinate synthase: ADSS1 (110469799), ADSS2 (110481667).
2. N6-(1,2-Dicarboxyethyl)-AMP => AMP. N6-(1,2-Dicarboxyethyl)-AMP <=> Fumarate + AMP (R01083, EC 4.3.2.2). Catalysed by adenylosuccinate lyase: ADSL (110483055).
3. AMP <=> ADP. ATP + AMP <=> 2 ADP (R00127, EC 2.7.4.3). Catalysed by adenylate kinase: AK5 (110469189), AK4 (110473242), AK2 (110475341), AK8 (110477610), AK7 (110481151), AK1 (110482308); adenylate kinase: AK6 (110482516); adenylate/nucleoside-diphosphate kinase: AK9. Alternatively: Nucleoside triphosphate + AMP <=> NDP + ADP (R00333, EC 2.7.4.10). Catalysed by nucleoside-triphosphate--adenylate kinase: AK3 (110471250).
4. ADP <=> ATP. ATP + NDP <=> ADP + Nucleoside triphosphate (R00331, EC 2.7.4.6). Catalysed by nucleoside-diphosphate kinase: NME3, NME6, NME7, 110482680, NME2, 116183102; adenylate/nucleoside-diphosphate kinase: AK9.

Guanine ribonucleotide biosynthesis, IMP => GDP,GTP (module M00050, complete in this genome):
1. IMP => Xanthosine 5'-phosphate. IMP + NAD+ + H2O <=> Xanthosine 5'-phosphate + NADH + H+ (R01130, EC 1.1.1.205). Catalysed by IMP dehydrogenase: IMPDH2 (110470976), IMPDH1 (110479579).
2. Xanthosine 5'-phosphate => GMP. ATP + Xanthosine 5'-phosphate + Ammonia <=> AMP + Diphosphate + GMP (R01230, EC 6.3.5.2). Catalysed by GMP synthase (glutamine-hydrolysing): GMPS (110476125). Alternatively: ATP + Xanthosine 5'-phosphate + L-Glutamine + H2O <=> AMP + Diphosphate + GMP + L-Glutamate (R01231, EC 6.3.5.2). Catalysed by GMP synthase (glutamine-hydrolysing): GMPS.
3. GMP <=> GDP. ATP + GMP <=> ADP + GDP (R00332, EC 2.7.4.8). Catalysed by guanylate kinase: GUK1 (110475707).
4. GDP <=> GTP. ATP + GDP <=> ADP + GTP (R00330, EC 2.7.4.6). Catalysed by nucleoside-diphosphate kinase: NME3, NME6, NME7, 110482680, NME2, 116183102; adenylate/nucleoside-diphosphate kinase: AK9.

Pyrimidine ribonucleotide biosynthesis, UMP => UDP/UTP,CDP/CTP (module M00052, complete in this genome):
1. UMP <=> UDP. ATP + UMP <=> ADP + UDP (R00158, EC 2.7.4.14). Catalysed by UMP-CMP kinase: CMPK1 (110469862); UMP-CMP kinase 2, mitochondrial: CMPK2 (110482182).
2. UDP <=> UTP. ATP + UDP <=> ADP + UTP (R00156, EC 2.7.4.6). Catalysed by nucleoside-diphosphate kinase: NME3, NME6, NME7, 110482680, NME2, 116183102; adenylate/nucleoside-diphosphate kinase: AK9.
3. UTP => CTP. ATP + UTP + Ammonia <=> ADP + Orthophosphate + CTP (R00571, EC 6.3.4.2). Catalysed by CTP synthase: CTPS2 (110471608), CTPS1 (110484267). Alternatively: ATP + UTP + L-Glutamine + H2O <=> ADP + Orthophosphate + CTP + L-Glutamate (R00573, EC 6.3.4.2). Catalysed by CTP synthase: CTPS2, CTPS1.
4. CTP <=> CDP. ATP + CDP <=> ADP + CTP (R00570, EC 2.7.4.6). Catalysed by nucleoside-diphosphate kinase: NME3, NME6, NME7, 110482680, NME2, 116183102; adenylate/nucleoside-diphosphate kinase: AK9.

Guanine ribonucleotide degradation, GMP => Urate (module M00959, complete in this genome):
1. GMP => Guanosine. GMP + H2O <=> Guanosine + Orthophosphate (R01227, EC 3.1.3.5). Catalysed by 5'-nucleotidase: NT5C1B, 110468663, NT5C2, NT5C1A, 110478296, NT5M, NT5C; 5'-nucleotidase: NT5E.
2. Guanosine <=> Guanine. Guanosine + Orthophosphate <=> Guanine + alpha-D-Ribose 1-phosphate (R02147, EC 2.4.2.1). Catalysed by purine-nucleoside phosphorylase: 110476217, PNP; purine-nucleoside/S-methyl-5'-thioadenosine phosphorylase / adenosine deaminase: LACC1.
3. Guanine => Xanthine. Guanine + H2O <=> Xanthine + Ammonia (R01676, EC 3.5.4.3). Catalysed by guanine deaminase: GDA (110476503).
4. Xanthine => Urate. Reaction R02103 (XDH), as in step 7 of module M00958. Alternatively: Reaction R02107 (XDH), as in step 7 of module M00958.

Further reactions:
ADP => AMP. ADP + H2O <=> AMP + Orthophosphate (R00122, EC 3.6.1.5). Catalysed by apyrase: ENTPD3 (110468218), 110472229, 110472231, ENTPD8 (110472232), ENTPD1 (110473693).
Adenine <=> AMP. AMP + Diphosphate <=> Adenine + 5-Phospho-alpha-D-ribose 1-diphosphate (R00190, EC 2.4.2.7). Catalysed by adenine phosphoribosyltransferase: APRT (110468829).
Hypoxanthine => IMP. IMP + Diphosphate <=> Hypoxanthine + 5-Phospho-alpha-D-ribose 1-diphosphate (R01132, EC 2.4.2.8). Catalysed by hypoxanthine phosphoribosyltransferase: HPRT1 (110480446).
GDP => GMP. GDP + H2O <=> GMP + Orthophosphate (R00328, EC 3.6.1.5, 3.6.1.6). Catalysed by apyrase: ENTPD3, 110472229, 110472231, ENTPD8, ENTPD1; ectonucleoside triphosphate diphosphohydrolase 5/6: ENTPD6 (110472809), ENTPD5 (110477215); soluble calcium-activated nucleotidase 1: CANT1 (110472436); ectonucleoside triphosphate diphosphohydrolase 4: ENTPD4 (110483778).
GMP => IMP. IMP + Ammonia + NADP+ <=> GMP + NADPH + H+ (R01134, EC 1.7.1.7). Catalysed by GMP reductase: GMPR (110483353).
Deoxyguanosine => dGMP. ATP + Deoxyguanosine <=> ADP + dGMP (R01967, EC 2.7.1.113). Catalysed by deoxycitidine/deoxyadenosine/deoxyguanosine kinase: DCK (110470157), 110482771; deoxyguanosine kinase: DGUOK (110480182).
dGMP => Deoxyguanosine. dGMP + H2O <=> Deoxyguanosine + Orthophosphate (R01968, EC 3.1.3.5, 3.1.3.89). Catalysed by 5'-nucleotidase: NT5C1B, 110468663, NT5C2, NT5C1A, 110478296, NT5M, NT5C; 5'-deoxynucleotidase: HDDC2 (110479686); 5'-nucleotidase: NT5E.
Deoxyguanosine <=> Guanine. Deoxyguanosine + Orthophosphate <=> Guanine + 2-Deoxy-D-ribose 1-phosphate (R01969, EC 2.4.2.1). Catalysed by purine-nucleoside phosphorylase: 110476217, PNP.
Guanine => GMP. GMP + Diphosphate <=> Guanine + 5-Phospho-alpha-D-ribose 1-diphosphate (R01229, EC 2.4.2.8). Catalysed by hypoxanthine phosphoribosyltransferase: HPRT1.
dGMP <=> dGDP. ATP + dGMP <=> ADP + dGDP (R02090, EC 2.7.4.8). Catalysed by guanylate kinase: GUK1.
CDP => CMP. CDP + H2O <=> CMP + Orthophosphate (R00514, EC 3.6.1.5). Catalysed by apyrase: ENTPD3, 110472229, 110472231, ENTPD8, ENTPD1.
UMP => Uridine. UMP + H2O <=> Uridine + Orthophosphate (R00963, EC 3.1.3.5). Catalysed by 5'-nucleotidase: NT5C1B, 110468663, NT5C2, NT5C1A, 110478296, NT5M, NT5C; 5'-nucleotidase: NT5E.
Uridine => UMP. ATP + Uridine <=> ADP + UMP (R00964, EC 2.7.1.48). Catalysed by uridine kinase: UCKL1 (110468965), UCK1 (110477602), 110478489, UCK2 (110478914).
Uridine => UMP. GTP + Uridine <=> GDP + UMP (R00968, EC 2.7.1.48). Catalysed by uridine kinase: UCKL1, UCK1, 110478489, UCK2.
Uridine <=> Uracil. Uridine + Orthophosphate <=> Uracil + alpha-D-Ribose 1-phosphate (R01876, EC 2.4.2.3). Catalysed by uridine phosphorylase: UPP2 (110477581), UPP1 (110479521).
CMP => Cytidine. CMP + H2O <=> Cytidine + Orthophosphate (R00511, EC 3.1.3.5, 3.1.3.91). Catalysed by 5'-nucleotidase: NT5C1B, 110468663, NT5C2, NT5C1A, 110478296, NT5M, NT5C; 5'-nucleotidase: NT5E; 7-methylguanosine nucleotidase: NT5C3B (110471922), NT5C3A (110483394).
Cytidine => CMP. ATP + Cytidine <=> ADP + CMP (R00513, EC 2.7.1.48). Catalysed by uridine kinase: UCKL1, UCK1, 110478489, UCK2.
CMP <=> CDP. ATP + CMP <=> ADP + CDP (R00512, EC 2.7.4.14). Catalysed by UMP-CMP kinase: CMPK1; UMP-CMP kinase 2, mitochondrial: CMPK2.
Cytidine => CMP. GTP + Cytidine <=> GDP + CMP (R00517, EC 2.7.1.48). Catalysed by uridine kinase: UCKL1, UCK1, 110478489, UCK2.
Cytidine => Uridine. Cytidine + H2O <=> Uridine + Ammonia (R01878, EC 3.5.4.5). Catalysed by cytidine deaminase: CDA (110472269).
dCMP => dUMP. dCMP + H2O <=> dUMP + Ammonia (R01663, EC 3.5.4.12). Catalysed by dCMP deaminase: DCTD (110478844).
dUMP => dUDP. ATP + dUMP <=> ADP + dUDP (R02098, EC 2.7.4.9). Catalysed by dTMP kinase: DTYMK.
dUMP => Deoxyuridine. dUMP + H2O <=> Deoxyuridine + Orthophosphate (R02102, EC 3.1.3.5, 3.1.3.89). Catalysed by 5'-nucleotidase: NT5C1B, 110468663, NT5C2, NT5C1A, 110478296, NT5M, NT5C; 5'-deoxynucleotidase: HDDC2; 5'-nucleotidase: NT5E.
Deoxyuridine => dUMP. ATP + Deoxyuridine <=> ADP + dUMP (R02099, EC 2.7.1.21). Catalysed by thymidine kinase: TK1 (110472446), TK2 (110472751).
dCMP => Deoxycytidine. dCMP + H2O <=> Deoxycytidine + Orthophosphate (R01664, EC 3.1.3.5, 3.1.3.89). Catalysed by 5'-nucleotidase: NT5C1B, 110468663, NT5C2, NT5C1A, 110478296, NT5M, NT5C; 5'-deoxynucleotidase: HDDC2; 5'-nucleotidase: NT5E.
Deoxycytidine => dCMP. ATP + Deoxycytidine <=> ADP + dCMP (R01666, EC 2.7.1.74). Catalysed by deoxycitidine/deoxyadenosine/deoxyguanosine kinase: DCK, 110482771.
dCMP <=> dCDP. ATP + dCMP <=> ADP + dCDP (R01665, EC 2.7.4.14). Catalysed by UMP-CMP kinase: CMPK1; UMP-CMP kinase 2, mitochondrial: CMPK2.
Deoxycytidine => Deoxyuridine. Deoxycytidine + H2O <=> Deoxyuridine + Ammonia (R02485, EC 3.5.4.5). Catalysed by cytidine deaminase: CDA.
dTMP => Thymidine. dTMP + H2O <=> Thymidine + Orthophosphate (R01569, EC 3.1.3.5, 3.1.3.89). Catalysed by 5'-nucleotidase: NT5C1B, 110468663, NT5C2, NT5C1A, 110478296, NT5M, NT5C; 5'-deoxynucleotidase: HDDC2; 5'-nucleotidase: NT5E.
Thymidine => dTMP. ATP + Thymidine <=> ADP + dTMP (R01567, EC 2.7.1.21). Catalysed by thymidine kinase: TK1, TK2.
Thymidine <=> Thymine. Thymidine + Orthophosphate <=> Thymine + 2-Deoxy-D-ribose 1-phosphate (R01570, EC 2.4.2.4). Catalysed by thymidine phosphorylase: TYMP (110479250).
dTDP => dTMP. dTDP + H2O <=> dTMP + Orthophosphate (R02092, EC 3.6.1.5). Catalysed by apyrase: ENTPD3, 110472229, 110472231, ENTPD8, ENTPD1.
dTTP => dTDP. dTTP + H2O <=> dTDP + Orthophosphate (R02095, EC 3.6.1.5). Catalysed by apyrase: ENTPD3, 110472229, 110472231, ENTPD8, ENTPD1.
dTTP => dTMP. dTTP + H2O <=> dTMP + Diphosphate (R11323, EC 3.6.1.9, 3.6.1.-). Catalysed by ectonucleotide pyrophosphatase/phosphodiesterase family member 1/3: ENPP1 (110476062), ENPP3 (110476063); putative bifunctional nucleoside triphosphate pyrophosphatase / methyltransferase: ASMTL (110479347).
Adenosine <=> AMP. ATP + Adenosine <=> ADP + AMP (R00185, EC 2.7.1.20). Catalysed by adenosine kinase: ADK (110480826).
Adenosine <=> Adenine. Adenosine + Orthophosphate <=> Adenine + alpha-D-Ribose 1-phosphate (R01561, EC 2.4.2.1). Catalysed by purine-nucleoside phosphorylase: 110476217, PNP; purine-nucleoside/S-methyl-5'-thioadenosine phosphorylase / adenosine deaminase: LACC1.
Xanthine => Xanthosine 5'-phosphate. Xanthosine 5'-phosphate + Diphosphate <=> Xanthine + 5-Phospho-alpha-D-ribose 1-diphosphate (R02142, EC 2.4.2.8). Catalysed by hypoxanthine phosphoribosyltransferase: HPRT1.
Xanthosine 5'-phosphate => Xanthosine. Xanthosine 5'-phosphate + H2O <=> Xanthosine + Orthophosphate (R02719, EC 3.1.3.5). Catalysed by 5'-nucleotidase: NT5C1B, 110468663, NT5C2, NT5C1A, 110478296, NT5M, NT5C; 5'-nucleotidase: NT5E.
Xanthosine <=> Xanthine. Xanthosine + Orthophosphate <=> Xanthine + alpha-D-Ribose 1-phosphate (R02297, EC 2.4.2.1). Catalysed by purine-nucleoside phosphorylase: 110476217, PNP.
ATP => ADP. ATP + H2O <=> ADP + Orthophosphate (R00086, EC 3.6.1.15, 3.6.1.5, 3.6.1.-). Catalysed by adenosinetriphosphatase: ENTPD2 (110472183); apyrase: ENTPD3, 110472229, 110472231, ENTPD8, ENTPD1; nucleoside-triphosphatase: NTPCR (110468879).
ATP => AMP. ATP + H2O <=> AMP + Diphosphate (R00087, EC 3.6.1.9). Catalysed by ectonucleotide pyrophosphatase/phosphodiesterase family member 1/3: ENPP1, ENPP3.
GTP => GDP. GTP + H2O <=> GDP + Orthophosphate (R00335, EC 3.6.1.5). Catalysed by apyrase: ENTPD3, 110472229, 110472231, ENTPD8, ENTPD1.
GTP => GMP. GTP + H2O <=> GMP + Diphosphate (R00426, EC 3.6.1.9). Catalysed by ectonucleotide pyrophosphatase/phosphodiesterase family member 1/3: ENPP1, ENPP3.
UTP => UDP. UTP + H2O <=> UDP + Orthophosphate (R00159, EC 3.6.1.5). Catalysed by apyrase: ENTPD3, 110472229, 110472231, ENTPD8, ENTPD1.
UTP => UMP. UTP + H2O <=> UMP + Diphosphate (R00662, EC 3.6.1.9, 3.6.1.-). Catalysed by ectonucleotide pyrophosphatase/phosphodiesterase family member 1/3: ENPP1, ENPP3; putative bifunctional nucleoside triphosphate pyrophosphatase / methyltransferase: ASMTL.
CTP => CMP. CTP + H2O <=> CMP + Diphosphate (R00515, EC 3.6.1.9, 3.6.1.-). Catalysed by ectonucleotide pyrophosphatase/phosphodiesterase family member 1/3: ENPP1, ENPP3; putative bifunctional nucleoside triphosphate pyrophosphatase / methyltransferase: ASMTL.
CTP => CDP. CTP + H2O <=> CDP + Orthophosphate (R00569, EC 3.6.1.5). Catalysed by apyrase: ENTPD3, 110472229, 110472231, ENTPD8, ENTPD1.
XTP => Xanthosine 5'-phosphate. XTP + H2O <=> Xanthosine 5'-phosphate + Diphosphate (R02720, EC 3.6.1.66). Catalysed by XTP/dITP diphosphohydrolase: ITPA (110479014).
dIDP <=> dITP. ATP + dIDP <=> ADP + dITP (R03530, EC 2.7.4.6). Catalysed by nucleoside-diphosphate kinase: NME3, NME6, NME7, 110482680, NME2, 116183102; adenylate/nucleoside-diphosphate kinase: AK9.
dITP => 2'-Deoxyinosine 5'-phosphate. dITP + H2O <=> 2'-Deoxyinosine 5'-phosphate + Diphosphate (R03531, EC 3.6.1.66). Catalysed by XTP/dITP diphosphohydrolase: ITPA.
2'-Deoxyinosine 5'-phosphate => Deoxyinosine. 2'-Deoxyinosine 5'-phosphate + H2O <=> Deoxyinosine + Orthophosphate (R12958, EC 3.1.3.5, 3.1.3.89). Catalysed by 5'-nucleotidase: NT5C1B, 110468663, NT5C2, NT5C1A, 110478296, NT5M, NT5C; 5'-deoxynucleotidase: HDDC2; 5'-nucleotidase: NT5E.
Deoxyinosine <=> Hypoxanthine. Deoxyinosine + Orthophosphate <=> Hypoxanthine + 2-Deoxy-D-ribose 1-phosphate (R02748, EC 2.4.2.1). Catalysed by purine-nucleoside phosphorylase: 110476217, PNP.
ITP => IDP. ITP + H2O <=> IDP + Orthophosphate (R00719, EC 3.6.1.5). Catalysed by apyrase: ENTPD3, 110472229, 110472231, ENTPD8, ENTPD1.
IDP <=> ITP. ATP + IDP <=> ADP + ITP (R00722, EC 2.7.4.6). Catalysed by nucleoside-diphosphate kinase: NME3, NME6, NME7, 110482680, NME2, 116183102; adenylate/nucleoside-diphosphate kinase: AK9.
IDP => IMP. IDP + H2O <=> IMP + Orthophosphate (R00961, EC 3.6.1.5, 3.6.1.6). Catalysed by apyrase: ENTPD3, 110472229, 110472231, ENTPD8, ENTPD1; ectonucleoside triphosphate diphosphohydrolase 5/6: ENTPD6, ENTPD5; soluble calcium-activated nucleotidase 1: CANT1; ectonucleoside triphosphate diphosphohydrolase 4: ENTPD4.
dAMP <=> dADP. ATP + dAMP <=> ADP + dADP (R01547, EC 2.7.4.3). Catalysed by adenylate kinase: AK5, AK4, AK2, AK8, AK7, AK1; adenylate kinase: AK6; adenylate/nucleoside-diphosphate kinase: AK9.
dAMP => Deoxyadenosine. dAMP + H2O <=> Deoxyadenosine + Orthophosphate (R02088, EC 3.1.3.5, 3.1.3.89). Catalysed by 5'-nucleotidase: NT5C1B, 110468663, NT5C2, NT5C1A, 110478296, NT5M, NT5C; 5'-deoxynucleotidase: HDDC2; 5'-nucleotidase: NT5E.
Deoxyadenosine => dAMP. ATP + Deoxyadenosine <=> ADP + dAMP (R02089, EC 2.7.1.76). Catalysed by deoxycitidine/deoxyadenosine/deoxyguanosine kinase: DCK, 110482771.
Deoxyadenosine => Deoxyinosine. Deoxyadenosine + H2O <=> Deoxyinosine + Ammonia (R02556, EC 3.5.4.4). Catalysed by adenosine deaminase: ADA; adenosine deaminase CECR1: ADA2.
Deoxyadenosine <=> Adenine. Deoxyadenosine + Orthophosphate <=> Adenine + 2-Deoxy-D-ribose 1-phosphate (R02557, EC 2.4.2.1). Catalysed by purine-nucleoside phosphorylase: 110476217, PNP.

Modules complete in this genome:
Adenine ribonucleotide biosynthesis, IMP => ADP,ATP (M00049)
Guanine ribonucleotide biosynthesis, IMP => GDP,GTP (M00050)
Pyrimidine ribonucleotide biosynthesis, UMP => UDP/UTP,CDP/CTP (M00052)
Deoxyribonucleotide biosynthesis, ADP/GDP/CDP/UDP => dATP/dGTP/dCTP/dUTP (M00053)
Pyrimidine deoxyribonucleotide biosynthesis, UDP => dTTP (M00938)
Guanine ribonucleotide degradation, GMP => Urate (M00959)
Adenine ribonucleotide degradation, AMP => Urate (M00958)
